One subsystem of Limosilactobacillus_ingluviei_MAG_01_testmultiplegenomes (TheMEMOLab/SalmonMicrobialGenomeAtlas_SMGA), a genome-scale metabolic model of Limosilactobacillus ingluviei: 12 reactions and 14 genes.

reaction | equation | compartment | EC | gene rule | PMID
aspartate kinase, irreversible | L-aspartate + ATP → 4-Phospho-L-aspartate + ADP | cytosol | - | Limosilactobacillus_ingluviei_MAG_01__testmultiplegenomes.RAST.CDS.493 or Limosilactobacillus_ingluviei_MAG_01__testmultiplegenomes.RAST.CDS.813 | -
aspartate-semialdehyde dehydrogenase | L-Aspartate 4-semialdehyde + Nicotinamide adenine dinucleotide phosphate + hydrogenphosphate ⇌ 4-Phospho-L-aspartate + proton + Nicotinamide adenine dinucleotide phosphate - reduced | cytosol | 1.2.1.11 | Limosilactobacillus_ingluviei_MAG_01__testmultiplegenomes.RAST.CDS.500 | -
choline dehydrogenase | Choline + Nicotinamide adenine dinucleotide → betaine aldehyde + proton + Nicotinamide adenine dinucleotide - reduced | cytosol | 1.1.1, 1.1.1.1 | Limosilactobacillus_ingluviei_MAG_01__testmultiplegenomes.RAST.CDS.364 or Limosilactobacillus_ingluviei_MAG_01__testmultiplegenomes.RAST.CDS.1193 | -
Glycine Hydroxymethyltransferase, Reversible | L-serine + 5,6,7,8-Tetrahydrofolate ⇌ Glycine + Water + 5,10-Methylenetetrahydrofolate | cytosol | 2.1.2.1 | - | -
glycerate dehydrogenase | proton + 3-hydroxypyruvate + Nicotinamide adenine dinucleotide - reduced ⇌ D-glycerate + Nicotinamide adenine dinucleotide | cytosol | - | Limosilactobacillus_ingluviei_MAG_01__testmultiplegenomes.RAST.CDS.1055 | -
Glycerate dehydrogenase (NADP) | proton + 3-hydroxypyruvate + Nicotinamide adenine dinucleotide phosphate - reduced ⇌ D-glycerate + Nicotinamide adenine dinucleotide phosphate | cytosol | - | Limosilactobacillus_ingluviei_MAG_01__testmultiplegenomes.RAST.CDS.1055 | -
homoserine dehydrogenase (NADH) | L-homoserine + Nicotinamide adenine dinucleotide ⇌ L-Aspartate 4-semialdehyde + proton + Nicotinamide adenine dinucleotide - reduced | cytosol | - | Limosilactobacillus_ingluviei_MAG_01__testmultiplegenomes.RAST.CDS.615 | -
homoserine dehydrogenase (NADPH) | L-homoserine + Nicotinamide adenine dinucleotide phosphate ⇌ L-Aspartate 4-semialdehyde + proton + Nicotinamide adenine dinucleotide phosphate - reduced | cytosol | 1.1.1.3 | Limosilactobacillus_ingluviei_MAG_01__testmultiplegenomes.RAST.CDS.615 | -
homoserine kinase | ATP + L-homoserine → ADP + proton + O-phosphonato-L-homoserine(2-) | cytosol | 2.7.1.39 | Limosilactobacillus_ingluviei_MAG_01__testmultiplegenomes.RAST.CDS.616 or Limosilactobacillus_ingluviei_MAG_01__testmultiplegenomes.RAST.CDS.101 | -
Threonine Synthase | Water + O-phosphonato-L-homoserine(2-) → hydrogenphosphate + L-threonine | cytosol | 4.2.3.1 | Limosilactobacillus_ingluviei_MAG_01__testmultiplegenomes.RAST.CDS.614 | -
3-Phospho-D-glycerateNAD+ 2-oxidoreductase | 3-Phospho-D-glycerate + Nicotinamide adenine dinucleotide ⇌ 3-phosphonatooxypyruvate(3-) + proton + Nicotinamide adenine dinucleotide - reduced | cytosol | - | Limosilactobacillus_ingluviei_MAG_01__testmultiplegenomes.RAST.CDS.27 or Limosilactobacillus_ingluviei_MAG_01__testmultiplegenomes.RAST.CDS.57 or Limosilactobacillus_ingluviei_MAG_01__testmultiplegenomes.RAST.CDS.18 | -
Phosphoserine Transaminase | 3-phosphonatooxypyruvate(3-) + L-glutamate → 2-Oxoglutarate + O-Phospho-L-serine | cytosol | 2.6.1.52 | Limosilactobacillus_ingluviei_MAG_01__testmultiplegenomes.RAST.CDS.26 | -

Genes: Limosilactobacillus_ingluviei_MAG_01__testmultiplegenomes.RAST.CDS.500, Limosilactobacillus_ingluviei_MAG_01__testmultiplegenomes.RAST.CDS.493, Limosilactobacillus_ingluviei_MAG_01__testmultiplegenomes.RAST.CDS.813, Limosilactobacillus_ingluviei_MAG_01__testmultiplegenomes.RAST.CDS.364, Limosilactobacillus_ingluviei_MAG_01__testmultiplegenomes.RAST.CDS.1193, Limosilactobacillus_ingluviei_MAG_01__testmultiplegenomes.RAST.CDS.1055, Limosilactobacillus_ingluviei_MAG_01__testmultiplegenomes.RAST.CDS.615, Limosilactobacillus_ingluviei_MAG_01__testmultiplegenomes.RAST.CDS.616, Limosilactobacillus_ingluviei_MAG_01__testmultiplegenomes.RAST.CDS.101, Limosilactobacillus_ingluviei_MAG_01__testmultiplegenomes.RAST.CDS.27, Limosilactobacillus_ingluviei_MAG_01__testmultiplegenomes.RAST.CDS.57, Limosilactobacillus_ingluviei_MAG_01__testmultiplegenomes.RAST.CDS.18, Limosilactobacillus_ingluviei_MAG_01__testmultiplegenomes.RAST.CDS.26, Limosilactobacillus_ingluviei_MAG_01__testmultiplegenomes.RAST.CDS.614

Subsystem: Glycine, serine, alanine, and threonine metabolism